Glyoxylate and dicarboxylate metabolism in an organism or community that the file does not name
Subsystem of SRR9222483.asm1 (Gibbons-Lab/2021_microbiome_course_data), a genome-scale metabolic model of an organism or community that the file does not name. It holds 3 reactions and 5 genes.
The model file names no subsystems; reactions are grouped by the subsystem or pathway that their identifiers have in BiGG, VMH, KEGG or MetaCyc, so a group may be only a fragment of its pathway.

- 4 Hydroxy 2 oxoglutarate ⇌ Glyoxylate + Pyruvate in the cytosol. 2-dehydro-3-deoxy-phosphogluconate aldolase (EC 4.1.3.16, 4.1.3.42), encoded by k141_72_96 and k141_77_11.
- Glyoxylate + H2O + NAD+ → 2 H+ + NADH + Oxalate in the cytosol. Glyoxylate oxidase, encoded by k141_138_11.
- (R)-3-Hydroxybutyryl-CoA ⇌ Crotonoyl-CoA + H2O in the cytosol. (3R)-3-Hydroxybutanoyl-CoA hydro-lyase (EC 4.2.1.55), encoded by k141_126_15 or k141_23_97.

Genes: k141_72_96, k141_77_11, k141_138_11, k141_126_15, k141_23_97